Pathway: Valine, leucine and isoleucine biosynthesis - Bdellovibrio sp. ZAP7
KEGG pathway bdz00290
Organism: Bdellovibrio sp. ZAP7 (Prokaryotes > Bacteria > Bdellovibrionota > Bdellovibrio)
Derived from the reference map by orthology, which does not show that the pathway is active here.
Class: Metabolism > Amino acid metabolism

## Reactions
- 3-Methyl-2-oxobutanoic acid => L-Valine. L-Valine + 2-Oxoglutarate <=> 3-Methyl-2-oxobutanoic acid + L-Glutamate (R01214, EC 2.6.1.42). Catalysed by branched-chain amino acid aminotransferase: DOM22_18000.
- (S)-3-Methyl-2-oxopentanoic acid => L-Isoleucine. L-Isoleucine + 2-Oxoglutarate <=> (S)-3-Methyl-2-oxopentanoic acid + L-Glutamate (R02199, EC 2.6.1.42). Catalysed by branched-chain amino acid aminotransferase: DOM22_18000.
- L-Threonine => 2-Oxobutanoate. L-Threonine <=> 2-Oxobutanoate + Ammonia (R00996, EC 4.3.1.19). Catalysed by threonine dehydratase: DOM22_15035.
- 3-Methyl-2-oxobutanoic acid => L-Valine. L-Valine + H2O + NAD+ <=> 3-Methyl-2-oxobutanoic acid + Ammonia + NADH + H+ (R01434, EC 1.4.1.9). Catalysed by leucine dehydrogenase: DOM22_10185.
- (S)-3-Methyl-2-oxopentanoic acid => L-Isoleucine. L-Isoleucine + NAD+ + H2O <=> (S)-3-Methyl-2-oxopentanoic acid + Ammonia + NADH + H+ (R02196, EC 1.4.1.9). Catalysed by leucine dehydrogenase: DOM22_10185.
- L-Leucine <=> 4-Methyl-2-oxopentanoate. L-Leucine + H2O + NAD+ <=> 4-Methyl-2-oxopentanoate + Ammonia + NADH + H+ (R01088, EC 1.4.1.9). Catalysed by leucine dehydrogenase: DOM22_10185.
- L-Leucine <=> 4-Methyl-2-oxopentanoate. L-Leucine + 2-Oxoglutarate <=> 4-Methyl-2-oxopentanoate + L-Glutamate (R01090, EC 2.6.1.42). Catalysed by branched-chain amino acid aminotransferase: DOM22_18000.
